m9-EX_glc__D_e10.0Context_Model (extrevaro/e-merlin): Reactions with no subsystem
Organism: Escherichia coli str. K-12 substr. MG1655
1 reaction and 4 genes.

1. Glutaredoxin reductase, EC 1.8.4.2
   Glutaredoxin (oxidized) + 2 Reduced glutathione -> Glutaredoxin (reduced) + Oxidized glutathione  (cytosol)
   Genes: grxA or grxB or grxD or grxC